Metabolite Repair in an organism or community that the file does not name
Subsystem of SRR9220221.asm1 (Gibbons-Lab/2021_microbiome_course_data), a genome-scale metabolic model of an organism or community that the file does not name. It holds 8 reactions and 2 genes.
The model file names no subsystems; reactions are grouped by the subsystem or pathway that their identifiers have in BiGG, VMH, KEGG or MetaCyc, so a group may be only a fragment of its pathway.

1. NADH hydratase
   H2O + NADH -> (R)-NADHX  (cytosol)
   Genes: k141_103_87 (can also be spontaneous)

2. NADHX epimerase
   Adenosine 5'-(3-{5-[(2S)-5-carbamoyl-2-hydroxy-3,4-dihydropyridin-1-yl]-5-deoxy-?-D-ribofuranosyl} dihydrogen diphosphate) <-> (R)-NADHX  (cytosol)
   Genes: k141_17_37

3. NADH hydratase
   H2O + NADH -> Adenosine 5'-(3-{5-[(2S)-5-carbamoyl-2-hydroxy-3,4-dihydropyridin-1-yl]-5-deoxy-?-D-ribofuranosyl} dihydrogen diphosphate)  (cytosol)
   Genes: k141_103_87 (can also be spontaneous)

4. NADHX dehydratase
   ADP + Adenosine 5'-(3-{5-[(2S)-5-carbamoyl-2-hydroxy-3,4-dihydropyridin-1-yl]-5-deoxy-?-D-ribofuranosyl} dihydrogen diphosphate) -> AMP + H+ + NADH + Phosphate  (cytosol)
   Genes: k141_17_37

5. NADPH hydratase
   H2O + NADPH -> (R)-NADPHX  (cytosol)
   Genes: k141_103_87 (can also be spontaneous)

6. NADPHX epimerase
   (R)-NADPHX <-> (S)-NADPHX  (cytosol)
   Genes: k141_17_37

7. NADPHX dehydratase
   ADP + (S)-NADPHX -> AMP + H+ + NADPH + Phosphate  (cytosol)
   Genes: k141_17_37

8. NADPH hydratase
   H2O + NADPH -> (S)-NADPHX  (cytosol)
   Genes: k141_103_87 (can also be spontaneous)